The Consensus Genome-Scale Metabolic Model of Yeast (hongzhonglu/digital_cell_course): Transport [c, e]
Organism: Saccharomyces cerevisiae S288C
184 reactions and 74 genes.

1. ATPase, cytosolic, EC 3.6.1.5, 3.6.3.6
   ATP [cytoplasm] + H2O [cytoplasm] → ADP [cytoplasm] + H+ [extracellular] + phosphate [cytoplasm]
   Genes: (PMP1 [YCR024C-A] and PMP2 [YEL017C-A] and PMA1 [YGL008C]) or (PMP1 [YCR024C-A] and PMP2 [YEL017C-A] and PMA2 [YPL036W]) or YND1 [YER005W]
   Evidence: PMID 10409709

2. (R,R)-butanediol transport
   (R,R)-2,3-butanediol [cytoplasm] ⇌ (R,R)-2,3-butanediol [extracellular]
   Evidence: PMID 10938079

3. 2-methylbutyl transport
   2-methylbutyl acetate [cytoplasm] → 2-methylbutyl acetate [extracellular]
   Evidence: PMID 10653746

4. 5-formyltetrahydrofolic acid transport
   5-formyltetrahydrofolic acid [extracellular] ⇌ 5-formyltetrahydrofolic acid [cytoplasm]
   Evidence: PMID 8573145

5. acetic ester transport
   ethyl acetate [cytoplasm] → ethyl acetate [extracellular]
   Evidence: PMID 10653746

6. ammonia transport
   ammonium [extracellular] ⇌ ammonium [cytoplasm]
   Genes: ATO3 [YDR384C] or MEP1 [YGR121C] or MEP2 [YNL142W] or MEP3 [YPR138C]
   Evidence: PMID 12966084

7. biotin uptake
   biotin [extracellular] + H+ [extracellular] → biotin [cytoplasm] + H+ [cytoplasm]
   Genes: VHT1 [YGR065C]

8. D-fructose transport
   D-fructose [extracellular] → D-fructose [cytoplasm]
   Genes: HXT15 [YDL245C] or HXT7 [YDR342C] or HXT6 [YDR343C] or HXT3 [YDR345C] or HXT13 [YEL069C] or HXT10 [YFL011W] or HXT4 [YHR092C] or HXT1 [YHR094C] or HXT5 [YHR096C] or HXT8 [YJL214W] or HXT9 [YJL219W] or HXT16 [YJR158W] or HXT2 [YMR011W] or HXT17 [YNR072W] or HXT11 [YOL156W]
   Note: equation curated (Issue #332)

9. D-galactose transport
   D-galactose [extracellular] + H+ [extracellular] → D-galactose [cytoplasm] + H+ [cytoplasm]
   Genes: HXT10 [YFL011W] or HXT9 [YJL219W] or GAL2 [YLR081W] or HXT14 [YNL318C] or HXT11 [YOL156W]

10. D-mannose transport
   D-mannose [extracellular] + H+ [extracellular] → D-mannose [cytoplasm] + H+ [cytoplasm]
   Genes: HXT15 [YDL245C] or HXT7 [YDR342C] or HXT1 [YHR094C] or HXT6 [YDR343C] or HXT3 [YDR345C] or HXT13 [YEL069C] or HXT10 [YFL011W] or HXT5 [YHR096C] or HXT8 [YJL214W] or HXT9 [YJL219W] or HXT16 [YJR158W] or HXT17 [YNR072W] or HXT11 [YOL156W]

11. ethanolamine transport
   ethanolamine [extracellular] ⇌ ethanolamine [cytoplasm]
   Genes: HNM1 [YGL077C]
   Evidence: PMID 15201274

12. folic acid transport
   folate [extracellular] ⇌ folate [cytoplasm]
   Evidence: PMID 15215118

13. glucose transport
   D-glucose [extracellular] → D-glucose [cytoplasm]
   Genes: HXT15 [YDL245C] or MPH2 [YDL247W] or HXT7 [YDR342C] or HXT6 [YDR343C] or HXT3 [YDR345C] or STL1 [YDR536W] or HXT13 [YEL069C] or HXT10 [YFL011W] or HXT4 [YHR092C] or HXT1 [YHR094C] or HXT5 [YHR096C] or HXT8 [YJL214W] or HXT9 [YJL219W] or HXT16 [YJR158W] or MPH3 [YJR160C] or GAL2 [YLR081W] or HXT2 [YMR011W] or HXT17 [YNR072W] or HXT11 [YOL156W] or CIN10 [YDR387C]
   Evidence: PMID 10618490

14. glutathione transport
   glutathione [extracellular] → glutathione [cytoplasm]
   Genes: OPT1 [YJL212C]
   Evidence: PMID 10788431

15. glycerol transport
   glycerol [extracellular] + H+ [extracellular] → glycerol [cytoplasm] + H+ [cytoplasm]
   Genes: STL1 [YDR536W] or GUP1 [YGL084C] or GUP2 [YPL189W]
   Evidence: PMID 15703210, 21623372

16. iron (II) transport
   iron(2+) [extracellular] → iron(2+) [cytoplasm]
   Genes: FET4 [YMR319C] or FET3 [YMR058W]
   Evidence: PMID 9115232

17. isoamyl acetate transport
   isoamyl acetate [cytoplasm] → isoamyl acetate [extracellular]
   Evidence: PMID 10653746

18. isobutyl acetate transport
   isobutyl acetate [cytoplasm] → isobutyl acetate [extracellular]
   Evidence: PMID 10653746

19. L-arganine transport
   H+ [extracellular] + L-arginine [extracellular] ⇌ H+ [cytoplasm] + L-arginine [cytoplasm]
   Genes: CAN1 [YEL063C] or GAP1 [YKR039W] or ALP1 [YNL270C]

20. L-asparagine transport
   H+ [extracellular] + L-asparagine [extracellular] ⇌ H+ [cytoplasm] + L-asparagine [cytoplasm]
   Genes: AGP1 [YCL025C] or GNP1 [YDR508C] or GAP1 [YKR039W] or DIP5 [YPL265W]
   Evidence: PMID 8660458

21. L-cystine transport
   H+ [extracellular] + L-cysteine [extracellular] ⇌ H+ [cytoplasm] + L-cysteine [cytoplasm]
   Genes: BAP2 [YBR068C] or TAT1 [YBR069C] or AGP1 [YCL025C] or BAP3 [YDR046C] or GNP1 [YDR508C] or GAP1 [YKR039W] or TAT2 [YOL020W]
   Evidence: PMID 9573211

22. L-glutamine transport
   H+ [extracellular] + L-glutamine [extracellular] ⇌ H+ [cytoplasm] + L-glutamine [cytoplasm]
   Genes: AGP1 [YCL025C] or GNP1 [YDR508C] or GAP1 [YKR039W] or DIP5 [YPL265W]

23. L-histidine transport
   H+ [extracellular] + L-histidine [extracellular] ⇌ H+ [cytoplasm] + L-histidine [cytoplasm]
   Genes: TAT1 [YBR069C] or HIP1 [YGR191W] or GAP1 [YKR039W]

24. L-isoleucine transport
   H+ [extracellular] + L-isoleucine [extracellular] ⇌ H+ [cytoplasm] + L-isoleucine [cytoplasm]
   Genes: BAP2 [YBR068C] or TAT1 [YBR069C] or AGP1 [YCL025C] or BAP3 [YDR046C] or GAP1 [YKR039W]

25. L-leucine transport
   H+ [extracellular] + L-leucine [extracellular] ⇌ H+ [cytoplasm] + L-leucine [cytoplasm]
   Genes: BAP2 [YBR068C] or TAT1 [YBR069C] or AGP1 [YCL025C] or BAP3 [YDR046C] or GNP1 [YDR508C] or GAP1 [YKR039W]

26. L-lysine transport
   H+ [extracellular] + L-lysine [extracellular] ⇌ H+ [cytoplasm] + L-lysine [cytoplasm]
   Genes: GAP1 [YKR039W] or LYP1 [YNL268W]

27. L-methionine transport
   H+ [extracellular] + L-methionine [extracellular] ⇌ H+ [cytoplasm] + L-methionine [cytoplasm]
   Genes: BAP2 [YBR068C] or AGP1 [YCL025C] or BAP3 [YDR046C] or GNP1 [YDR508C] or MUP1 [YGR055W] or MUP3 [YHL036W] or GAP1 [YKR039W]

28. L-phenylalanine transport
   H+ [extracellular] + L-phenylalanine [extracellular] ⇌ H+ [cytoplasm] + L-phenylalanine [cytoplasm]
   Genes: BAP2 [YBR068C] or AGP1 [YCL025C] or BAP3 [YDR046C] or GAP1 [YKR039W] or TAT2 [YOL020W]

29. L-serine transport
   H+ [extracellular] + L-serine [extracellular] ⇌ H+ [cytoplasm] + L-serine [cytoplasm]
   Genes: AGP1 [YCL025C] or GNP1 [YDR508C] or AGP3 [YFL055W] or GAP1 [YKR039W] or DIP5 [YPL265W] or TMS1 [YDR105C]

30. L-threonine transport
   H+ [extracellular] + L-threonine [extracellular] ⇌ H+ [cytoplasm] + L-threonine [cytoplasm]
   Genes: AGP1 [YCL025C] or GNP1 [YDR508C] or GAP1 [YKR039W]
   Evidence: PMID 9489675

31. L-tryptophan transport
   H+ [extracellular] + L-tryptophan [extracellular] ⇌ H+ [cytoplasm] + L-tryptophan [cytoplasm]
   Genes: BAP2 [YBR068C] or TAT1 [YBR069C] or BAP3 [YDR046C] or GAP1 [YKR039W] or TAT2 [YOL020W]
   Evidence: PMID 9573211

32. L-tyrosine transport
   H+ [extracellular] + L-tyrosine [extracellular] ⇌ H+ [cytoplasm] + L-tyrosine [cytoplasm]
   Genes: BAP2 [YBR068C] or TAT1 [YBR069C] or AGP1 [YCL025C] or BAP3 [YDR046C] or GAP1 [YKR039W] or TAT2 [YOL020W]

33. L-valine transport
   H+ [extracellular] + L-valine [extracellular] ⇌ H+ [cytoplasm] + L-valine [cytoplasm]
   Genes: BAP2 [YBR068C] or TAT1 [YBR069C] or AGP1 [YCL025C] or BAP3 [YDR046C] or GAP1 [YKR039W]

34. nicotinate transport
   nicotinate [extracellular] ⇌ nicotinate [cytoplasm]
   Genes: TNA1 [YGR260W]
   Evidence: PMID 10869563

35. phenethyl acetate transport
   phenethyl acetate [cytoplasm] → phenethyl acetate [extracellular]
   Evidence: PMID 10653746

36. phosphate transport
   H+ [extracellular] + phosphate [extracellular] ⇌ H+ [cytoplasm] + phosphate [cytoplasm]
   Genes: PHO89 [YBR296C] or PHO87 [YCR037C] or PHO90 [YJL198W] or PHO84 [YML123C] or PHO91 [YNR013C]

37. potassium transport
   H+ [extracellular] + potassium [extracellular] ⇌ H+ [cytoplasm] + potassium [cytoplasm]
   Genes: NHX1 [YDR456W] or TRK1 [YJL129C]
   Evidence: PMID 3043197

38. sodium proton antiporter
   H+ [extracellular] + sodium [cytoplasm] ⇌ H+ [cytoplasm] + sodium [extracellular]
   Genes: NHX1 [YDR456W] or NHA1 [YLR138W]

39. sulfate uniport
   sulphate [extracellular] → sulphate [cytoplasm]
   Genes: SUL1 [YBR294W] or SUL2 [YLR092W]

40. taurine transport
   taurine [cytoplasm] ⇌ taurine [extracellular]
   Evidence: PMID 8293962

41. water diffusion
   H2O [extracellular] ⇌ H2O [cytoplasm]
   Genes: AQY2 [YLL052C] or AQY1 [YPR192W]
   Evidence: PMID 9765289

42. 2-isopropylmalate transport
   2-isopropylmalate [cytoplasm] ⇌ 2-isopropylmalate [extracellular]

43. 2-methyl-1-butanol transport
   2-methylbutanol [cytoplasm] ⇌ 2-methylbutanol [extracellular]

44. 2-methylbutanal transport
   2-methylbutanal [cytoplasm] ⇌ 2-methylbutanal [extracellular]

45. 2-methylpropanal transport
   isobutyraldehyde [cytoplasm] ⇌ isobutyraldehyde [extracellular]

46. 2-phenylethanol transport
   2-phenylethanol [extracellular] ⇌ 2-phenylethanol [cytoplasm]

47. 3-methyl-oxopentanoate trasport
   (S)-3-methyl-2-oxopentanoate [extracellular] ⇌ (S)-3-methyl-2-oxopentanoate [cytoplasm]

48. 3-methylbutanal transport
   3-methylbutanal [cytoplasm] ⇌ 3-methylbutanal [extracellular]
   Note: MetaNetX ID curated (PR #220)

49. 4-aminobenzoate transport
   4-aminobenzoate [cytoplasm] ⇌ 4-aminobenzoate [extracellular]

50. 7,8-diaminononanoate transport
   7,8-diaminononanoate [extracellular] ⇌ 7,8-diaminononanoate [cytoplasm]

51. acetaldehyde transport
   acetaldehyde [extracellular] ⇌ acetaldehyde [cytoplasm]

52. citrate transport
   citrate [extracellular] ⇌ citrate [cytoplasm]

53. CO2 transport
   carbon dioxide [cytoplasm] ⇌ carbon dioxide [extracellular]

54. D-glucosamine 6-phosphate uniport
   alpha-D-glucosamine 6-phosphate [extracellular] ⇌ alpha-D-glucosamine 6-phosphate [cytoplasm]

55. deoxyadenosine transport
   2'-deoxyadenosine [extracellular] → 2'-deoxyadenosine [cytoplasm]

56. deoxycytidine transport
   deoxycytidine [extracellular] → deoxycytidine [cytoplasm]

57. deoxyguanosine transport
   2'-deoxyguanosine [extracellular] → 2'-deoxyguanosine [cytoplasm]

58. deoxyinosine transport
   2'-deoxyinosine [extracellular] → 2'-deoxyinosine [cytoplasm]

59. dTTP uniport
   dTTP [extracellular] ⇌ dTTP [cytoplasm]

60. ethanol transport
   ethanol [cytoplasm] ⇌ ethanol [extracellular]

61. myristate (n-C14:0) transport
   myristate [extracellular] ⇌ myristate [cytoplasm]

62. formate transport
   fumarate [extracellular] ⇌ fumarate [cytoplasm]

63. glycoaldehyde transport
   glycolaldehyde [extracellular] ⇌ glycolaldehyde [cytoplasm]

64. guanosine transport
   guanosine [extracellular] → guanosine [cytoplasm]

65. H+ diffusion
   H+ [extracellular] → H+ [cytoplasm]

66. hypoxanthine transport
   hypoxanthine [extracellular] ⇌ hypoxanthine [cytoplasm]

67. indole-3-acetaldehyde transport
   indol-3-ylacetaldehyde [cytoplasm] ⇌ indol-3-ylacetaldehyde [extracellular]

68. inosine transport
   inosine [extracellular] → inosine [cytoplasm]

69. isoamyl alcohol transport
   isoamylol [cytoplasm] ⇌ isoamylol [extracellular]

70. isobutyl alcohol transport
   isobutanol [cytoplasm] ⇌ isobutanol [extracellular]

71. L-arabinitol transport
   L-arabinitol [extracellular] ⇌ L-arabinitol [cytoplasm]

72. L-homoserine transport
   L-homoserine [extracellular] ⇌ L-homoserine [cytoplasm]

73. L-malate transport
   (S)-malate [extracellular] ⇌ (S)-malate [cytoplasm]

74. alpha-ketoglutarate/malate transporter
   (S)-malate [extracellular] + 2-oxoglutarate [cytoplasm] ⇌ (S)-malate [cytoplasm] + 2-oxoglutarate [extracellular]

75. 2-oxoglutarate transport
   2-oxoglutarate [extracellular] ⇌ 2-oxoglutarate [cytoplasm]

76. L-sorbose transport
   L-sorbose [extracellular] ⇌ L-sorbose [cytoplasm]
   Genes: HXT15 [YDL245C] or HXT7 [YDR342C] or HXT6 [YDR343C] or HXT3 [YDR345C] or HXT13 [YEL069C] or HXT10 [YFL011W] or HXT4 [YHR092C] or HXT5 [YHR096C] or HXT8 [YJL214W] or HXT9 [YJL219W] or HXT16 [YJR158W] or HXT17 [YNR072W] or HXT11 [YOL156W]

77. NMN transport
   NMN [extracellular] → NMN [cytoplasm]

78. O2 transport
   oxygen [extracellular] ⇌ oxygen [cytoplasm]

79. oxaloacetate transport
   oxaloacetate [cytoplasm] ⇌ oxaloacetate [extracellular]

80. oxidized glutathione uniport
   glutathione disulfide [extracellular] → glutathione disulfide [cytoplasm]
   Genes: OPT1 [YJL212C]

81. PAP uniport
   adenosine 3',5'-bismonophosphate [extracellular] ⇌ adenosine 3',5'-bismonophosphate [cytoplasm]

82. phenylacetaldehyde transport
   phenylacetaldehyde [cytoplasm] ⇌ phenylacetaldehyde [extracellular]

83. succinate transport
   succinate [extracellular] ⇌ succinate [cytoplasm]

84. thymidine transport
   thymidine [extracellular] ⇌ thymidine [cytoplasm]

85. tryptophol transport
   tryptophol [cytoplasm] ⇌ tryptophol [extracellular]

86. xanthine transport
   9H-xanthine [extracellular] ⇌ 9H-xanthine [cytoplasm]

87. xanthosine transport
   xanthosine [extracellular] → xanthosine [cytoplasm]

88. 14-demethyllanosterol transport
   14-demethyllanosterol [extracellular] ⇌ 14-demethyllanosterol [cytoplasm]

89. ergosta-5,7,22,24(28)-tetraen-3beta-ol transport
   ergosta-5,7,22,24(28)-tetraen-3beta-ol [extracellular] ⇌ ergosta-5,7,22,24(28)-tetraen-3beta-ol [cytoplasm]

90. octanoate (n-C8:0) transport
   octanoate [extracellular] ⇌ octanoate [cytoplasm]

91. decanoate (n-C10:0) transport
   decanoate [extracellular] ⇌ decanoate [cytoplasm]

92. Broad-range acid phosphatase DET1 (EC 3.1.3.-) (Decreased ergosterol transport protein 1)
   ATP [cytoplasm] + H2O [cytoplasm] + sterols [extracellular] ⇌ ADP [cytoplasm] + H+ [cytoplasm] + phosphate [cytoplasm] + sterols [cytoplasm]
   Genes: DET1 [YDR051C] or YOL075C
   Note: added after new annotation (PR #142)

93. glycerol 2-phosphate(2-) transport
   glycerol 2-phosphate(2-) [extracellular] ⇌ glycerol 2-phosphate(2-) [cytoplasm]
   Note: added after the Biolog update (PR #149); bigg:GLYC2Ptex;glycerol 2-phosphate(2-)_P Source | MetaNetX ID curated (PR #220)

94. L-Threonine phosphate transport in via proton symport
   H+ [extracellular] + O-phospho-L-threonine [extracellular] ⇌ H+ [cytoplasm] + O-phospho-L-threonine [cytoplasm]
   Note: added after the Biolog update (PR #149); seed:rxn11407;O-phospho-L-threonine_P Source

95. Guanosine transport via proton symport
   H+ [extracellular] + guanosine 2'-monophosphate [extracellular] ⇌ H+ [cytoplasm] + guanosine 2'-monophosphate [cytoplasm]
   Note: added after the Biolog update (PR #149); guanosine 2'-monophosphate_P Source

96. Guanosine transport via proton symport(for 3'-GMP)
   H+ [extracellular] + 3'-GMP [extracellular] ⇌ H+ [cytoplasm] + 3'-GMP [cytoplasm]
   Note: added after the Biolog update (PR #149); 3'-GMP_P Source

97. 2-Phosphoglycolate transport in/out via proton symport
   H+ [extracellular] + 2-phosphoglycolate [extracellular] ⇌ H+ [cytoplasm] + 2-phosphoglycolate [cytoplasm]
   Note: added after the Biolog update (PR #149); seed:rxn05473;2-phosphoglycolate_P Source

98. cysteamine S-phosphate transport via proton symport
   cysteamine S-phosphate [extracellular] ⇌ cysteamine S-phosphate [cytoplasm]
   Note: added after the Biolog update (PR #149); cysteamine S-phosphate_P Source

99. 2-aminobutyrate transport
   H+ [extracellular] + 2-aminobutanoate [extracellular] ⇌ H+ [cytoplasm] + 2-aminobutanoate [cytoplasm]
   Note: added after the Biolog update (PR #149); 2-aminobutanoate_N Source

100. Uridine 2'-phosphate transport in via proton symport
   H+ [extracellular] + uridine 2'-phosphate [extracellular] ⇌ H+ [cytoplasm] + uridine 2'-phosphate [cytoplasm]
   Note: added after the Biolog update (PR #149); seed:rxn11403;uridine 2'-phosphate_P Source

101. 3'-UMP transport in via proton symport
   H+ [extracellular] + 3'-UMP [extracellular] ⇌ H+ [cytoplasm] + 3'-UMP [cytoplasm]
   Note: added after the Biolog update (PR #149); seed:rxn05480;3'-UMP_P Source

102. N-phosphocreatine transport
   H+ [extracellular] + N-phosphocreatine [extracellular] ⇌ H+ [cytoplasm] + N-phosphocreatine [cytoplasm]
   Note: added after the Biolog update (PR #149); N-phosphocreatine_P Source

103. creatinine transport
   H+ [extracellular] + creatinine [extracellular] ⇌ H+ [cytoplasm] + creatinine [cytoplasm]
   Note: added after the Biolog update (PR #149); N-phosphocreatine_P Source

104. L-arginine phosphate transport in/out via proton symport
   H+ [extracellular] + N(omega)-phospho-L-arginine [extracellular] ⇌ H+ [cytoplasm] + N(omega)-phospho-L-arginine [cytoplasm]
   Note: added after the Biolog update (PR #149); seed:rxn05502;N(omega)-phospho-L-arginine_P Source

105. Tripolyphosphate transport in via proton symport
   H+ [extracellular] + triphosphate [extracellular] ⇌ H+ [cytoplasm] + triphosphate [cytoplasm]
   Note: added after the Biolog update (PR #149); seed:rxn05717;triphosphate_P Source

106. Cytidine- 2'- Monophosphate transport in via proton symport
   H+ [extracellular] + cytidine 2'-phosphate [extracellular] ⇌ H+ [cytoplasm] + cytidine 2'-phosphate [cytoplasm]
   Note: added after the Biolog update (PR #149); seed:rxn05724;cytidine 2'-phosphate_P Source

107. 2',3'-Cyclic UMP transport in via proton symport
   H+ [extracellular] + 2',3'-cyclic UMP [extracellular] ⇌ H+ [cytoplasm] + 2',3'-cyclic UMP [cytoplasm]
   Note: added after the Biolog update (PR #149); seed:rxn11402;2',3'-cyclic UMP_P Source

108. 3-Sulfino-L-alanine transport via proton antiport
   H+ [extracellular] + 3-sulfino-L-alanine [extracellular] ⇌ H+ [cytoplasm] + 3-sulfino-L-alanine [cytoplasm]
   Note: added after the Biolog update (PR #149); seed:rxn12567;3-sulfino-L-alanine_S Source

109. 3AMP transport via diffusion (extracellular to periplasm)
   3'-AMP [extracellular] ⇌ 3'-AMP [cytoplasm]
   Note: added after the Biolog update (PR #149); seed:rxn07973;3'-AMP_P Source

110. Palatinose transport in via proton symport
   H+ [extracellular] + 6-O-alpha-D-glucopyranosyl-D-fructofuranose [extracellular] ⇌ H+ [cytoplasm] + 6-O-alpha-D-glucopyranosyl-D-fructofuranose [cytoplasm]
   Note: added after the Biolog update (PR #149); seed:rxn05629;6-O-alpha-D-glucopyranosyl-D-fructofuranose_C Source

111. Acetylcysteine transport via proton symport
   H+ [extracellular] + N-acetyl-L-cysteine [extracellular] ⇌ H+ [cytoplasm] + N-acetyl-L-cysteine [cytoplasm]
   Note: added after the Biolog update (PR #149); seed:rxn12528;N-acetyl-L-cysteine_S Source

112. etrathionate transport via diffusion
   tetrathionate [extracellular] ⇌ tetrathionate [cytoplasm]
   Note: added after the Biolog update (PR #149); bigg:TETtex;tetrathionate_S Source

113. 5-Dehydro-D-gluconate transport via proton symport
   H+ [extracellular] + 5-dehydro-D-gluconate [extracellular] ⇌ H+ [cytoplasm] + 5-dehydro-D-gluconate [cytoplasm]
   Note: added after the Biolog update (PR #149); rhea:28819;5-dehydro-D-gluconate_C Source

114. 2',3'-Cyclic CMP transport in via proton symport
   H+ [extracellular] + 2',3'-cyclic CMP [extracellular] ⇌ H+ [cytoplasm] + 2',3'-cyclic CMP [cytoplasm]
   Note: added after the Biolog update (PR #149); seed:rxn11401;2',3'-cyclic CMP_P Source

115. Methanol diffusion
   methanol [cytoplasm] → methanol [extracellular]
   Note: added after the Biolog update (PR #149); rhea:34871;methyl alpha-D-glucopyranoside_C Source

116. alpha-Methyl-D-glucoside transport via proton symport
   H+ [extracellular] + methyl alpha-D-glucopyranoside [extracellular] ⇌ H+ [cytoplasm] + methyl alpha-D-glucopyranoside [cytoplasm]
   Note: added after the Biolog update (PR #149); seed:rxn12524;methyl alpha-D-glucopyranoside_C Source | MetaNetX ID curated (PR #220)

117. D-tagatose uptake via diffusion
   D-tagatose [extracellular] ⇌ D-tagatose [cytoplasm]
   Genes: HXT15 [YDL245C] or HXT7 [YDR342C] or HXT6 [YDR343C] or HXT3 [YDR345C] or HXT13 [YEL069C] or HXT10 [YFL011W] or HXT4 [YHR092C] or HXT1 [YHR094C] or HXT5 [YHR096C] or HXT8 [YJL214W] or HXT9 [YJL219W] or HXT16 [YJR158W] or HXT2 [YMR011W] or HXT17 [YNR072W] or HXT11 [YOL156W]
   Note: added after the Biolog update (PR #149); D-tagatose_C Source

118. glycerol 1-phosphate transport
   glycerol 1-phosphate [extracellular] ⇌ glycerol 1-phosphate [cytoplasm]
   Note: added after the Biolog update (PR #149); glycerol 1-phosphate_P Source

119. D-O-Phosphoserine transport in/out via proton symport
   H+ [extracellular] + O-phosphonatooxy-D-serine(2-) [extracellular] ⇌ H+ [cytoplasm] + O-phosphonatooxy-D-serine(2-) [cytoplasm]
   Note: added after the Biolog update (PR #149); seed:rxn05639;O-phosphonatooxy-D-serine(2-)_P Source

120. L-Cysteate transport via proton symport
   H+ [extracellular] + L-cysteate [extracellular] ⇌ H+ [cytoplasm] + L-cysteate [cytoplasm]
   Note: added after the Biolog update (PR #149); seed:rxn12602;L-cysteate_S Source

121. 2-Hydroxyethanesulfonate transport via proton symport
   H+ [extracellular] + 2-hydroxyethane-1-sulfonate [extracellular] ⇌ H+ [cytoplasm] + 2-hydroxyethane-1-sulfonate [cytoplasm]
   Note: added after the Biolog update (PR #149); seed:rxn12535;2-hydroxyethane-1-sulfonate_S Source

122. 3-Oxalomalate transport via proton symport
   H+ [extracellular] + 3-oxalomalate(3-) [extracellular] ⇌ H+ [cytoplasm] + 3-oxalomalate(3-) [cytoplasm]
   Note: added after the Biolog update (PR #149); seed:rxn12545;3-oxalomalate(3-)_C Source

123. N-Acetylmethionine transport via proton symport
   H+ [extracellular] + N(alpha)-acetyl-L-methionine [extracellular] ⇌ H+ [cytoplasm] + N(alpha)-acetyl-L-methionine [cytoplasm]
   Note: added after the Biolog update (PR #149); seed:rxn12570;N(alpha)-acetyl-L-methionine_S Source

124. Phosphotyrosine transport via proton symport
   H+ [extracellular] + O(4)-phospho-L-tyrosine [extracellular] ⇌ H+ [cytoplasm] + O(4)-phospho-L-tyrosine [cytoplasm]
   Note: added after the Biolog update (PR #149); seed:rxn12580;O(4)-phospho-L-tyrosine_P Source

125. thymidine 3-monophosphate transport
   thymidine 3'-monophosphate [extracellular] ⇌ thymidine 3'-monophosphate [cytoplasm]
   Note: added after the Biolog update (PR #149); thymidine 3'-monophosphate_P Source

126. thymidine 5-monophosphate transport
   thymidine 5'-monophosphate [extracellular] ⇌ thymidine 5'-monophosphate [cytoplasm]
   Note: added after the Biolog update (PR #149); thymidine 5'-monophosphate_P Source

127. 23cGMP transport via diffusion (extracellular to periplasm)
   2',3'-cyclic GMP [extracellular] ⇌ 2',3'-cyclic GMP [cytoplasm]
   Note: added after the Biolog update (PR #149); seed:rxn07927;2',3'-cyclic GMP_P Source

128. D-Glycerate 2-phosphate transport in/out via proton symport
   H+ [extracellular] + 2-phospho-D-glyceric acid [extracellular] ⇌ 2-phospho-D-glyceric acid [cytoplasm] + H+ [cytoplasm]
   Note: added after the Biolog update (PR #149); seed:rxn05474;2-phospho-D-glyceric acid_P Source

129. 3-Phospho-D-glycerate transport in/out via proton symport
   H+ [extracellular] + 3-phosphonato-D-glycerate(3-) [extracellular] ⇌ 3-phosphonato-D-glycerate(3-) [cytoplasm] + H+ [cytoplasm]
   Note: added after the Biolog update (PR #149); seed:rxn05479;3-phosphonato-D-glycerate(3-)_P Source

130. D-glucose 1-phosphate transport via diffusion
   D-glucose 1-phosphate [extracellular] ⇌ D-glucose 1-phosphate [cytoplasm]
   Note: added after the Biolog update (PR #149); seed:rxn08545;D-glucose 1-phosphate_P Source

131. carbamoyl phosphate nuclear transport via diffusion
   carbamoyl phosphate [extracellular] ⇌ carbamoyl phosphate [cytoplasm]
   Note: added after the Biolog update (PR #149); seed:rxn09823;carbamoyl phosphate_P Source

132. O-Phospho-L-serine transport in via proton symport
   H+ [extracellular] + 3-phospho-serine [extracellular] ⇌ 3-phospho-serine [cytoplasm] + H+ [cytoplasm]
   Note: added after the Biolog update (PR #149); seed:rxn05640;3-phospho-serine_P Source

133. GMP transport via proton symport
   H+ [extracellular] + GMP [extracellular] ⇌ GMP [cytoplasm] + H+ [cytoplasm]
   Note: added after the Biolog update (PR #149); seed:rxn05471;GMP_P Source

134. myo-inositol phosphate transport via diffusion (extracellular to periplasm)
   myo-inositol hexakisphosphate [extracellular] ⇌ myo-inositol hexakisphosphate [cytoplasm]
   Note: added after the Biolog update (PR #149); seed:rxn08925;myo-inositol hexakisphosphate_P Source

135. D-glucose 6-phosphate transport
   D-glucose 6-phosphate [extracellular] ⇌ D-glucose 6-phosphate [cytoplasm]
   Note: added after the Biolog update (PR #149); bigg:G6Ptex;D-glucose 6-phosphate_P Source | MetaNetX ID curated (PR #220)

136. UMP transport
   UMP [extracellular] ⇌ UMP [cytoplasm]
   Note: added after the Biolog update (PR #149); rhea:27926;UMP_P Source

137. Phosphoenolpyruvate transport in via proton symport
   H+ [extracellular] + phosphoenolpyruvate [extracellular] ⇌ H+ [cytoplasm] + phosphoenolpyruvate [cytoplasm]
   Note: added after the Biolog update (PR #149); seed:rxn05630;phosphoenolpyruvate_P Source

138. Mannose 6-phosphate transport via diffusion (extracellular to periplasm)
   D-mannose 6-phosphate [extracellular] ⇌ D-mannose 6-phosphate [cytoplasm]
   Note: added after the Biolog update (PR #149); seed:rxn08880;D-mannose 6-phosphate_P Source

139. 6-Phospho-D-gluconate transport in/out via proton symport
   H+ [extracellular] + 6-phospho-D-gluconate [extracellular] ⇌ 6-phospho-D-gluconate [cytoplasm] + H+ [cytoplasm]
   Note: added after the Biolog update (PR #149); seed:rxn05482;6-phospho-D-gluconate_P Source

140. MAN1P transport in/out via proton symport
   H+ [extracellular] + D-mannose 1-phosphate [extracellular] ⇌ D-mannose 1-phosphate [cytoplasm] + H+ [cytoplasm]
   Note: added after the Biolog update (PR #149); seed:rxn05609;D-mannose 1-phosphate_P Source

141. Pyrophosphate transport in via proton symport
   2 H+ [extracellular] + diphosphate [extracellular] ⇌ diphosphate [cytoplasm] + 2 H+ [cytoplasm]
   Note: added after the Biolog update (PR #149); seed:rxn11395;diphosphate_P Source

142. Choline phosphate intracellular transport
   choline phosphate [extracellular] ⇌ choline phosphate [cytoplasm]
   Note: added after the Biolog update (PR #149); choline phosphate_P Source

143. thiosulfate transport
   thiosulfate [extracellular] ⇌ thiosulfate [cytoplasm]
   Note: added after the Biolog update (PR #149); rhea:32807;thiosulfate_S Source

144. AMP transport in/out via proton symport
   H+ [extracellular] + AMP [extracellular] ⇌ AMP [cytoplasm] + H+ [cytoplasm]
   Note: added after the Biolog update (PR #149); seed:rxn05497;AMP_P Source

145. 23cAMP transport via diffusion (extracellular to periplasm)
   2',3'-cyclic AMP [extracellular] ⇌ 2',3'-cyclic AMP [cytoplasm]
   Note: added after the Biolog update (PR #149); seed:rxn07925;2',3'-cyclic AMP_P Source

146. Adenosine- 2'-Monophosphate transport in via proton symport
   H+ [extracellular] + adenosine 2'-phosphate [extracellular] ⇌ adenosine 2'-phosphate [cytoplasm] + H+ [cytoplasm]
   Note: added after the Biolog update (PR #149); seed:rxn05721;CMP_P Source

147. CMP transport in/out via proton symport
   H+ [extracellular] + CMP [extracellular] ⇌ CMP [cytoplasm] + H+ [cytoplasm]
   Note: added after the Biolog update (PR #149); seed:rxn05525;CMP_P Source

148. D-glucosamine transport via diffusion (extracellular to periplasm)
   D-Glucosamine [extracellular] ⇌ D-Glucosamine [cytoplasm]
   Note: added after the Biolog update (PR #149); seed:rxn08593;D-Glucosamine_C Source

149. Dihydroxyacetone transport via facilitated diffusion
   glycerone [extracellular] ⇌ glycerone [cytoplasm]
   Note: added after the Biolog update (PR #149); seed:rxn05532;glycerone_C Source

150. N-acetyl-L-glutamate transport
   N-acetyl-L-glutamate [extracellular] ⇌ N-acetyl-L-glutamate [cytoplasm]
   Note: added after the Biolog update (PR #149); N-acetyl-L-glutamate_N Source

151. Lipoamide transport via proton symport
   H+ [extracellular] + lipoamide [extracellular] ⇌ H+ [cytoplasm] + lipoamide [cytoplasm]
   Note: added after the Biolog update (PR #149); seed:rxn12577;lipoamide_S Source

152. L-methionine S-oxide transport via diffusion (extracellular)
   L-Methionine S-oxide [extracellular] ⇌ L-Methionine S-oxide [cytoplasm]
   Note: added after the Biolog update (PR #149); seed:rxn08915;L-Methionine S-oxide_S Source

153. Cysteamine transport via proton antiport
   H+ [extracellular] + cysteamine [extracellular] ⇌ H+ [cytoplasm] + cysteamine [cytoplasm]
   Note: added after the Biolog update (PR #149); seed:rxn12622;cysteamine S-phosphate_P Source

154. Ca(2+) transport
   H+ [extracellular] + Ca(2+) [extracellular] ⇌ H+ [cytoplasm] + Ca(2+) [cytoplasm]
   Genes: SMF1 [YOL122C]
   Note: added for BiomassUpdate (PR #174)

155. chloride transport
   chloride [extracellular] ⇌ chloride [cytoplasm]
   Genes: BOR1 [YNL275W]
   Note: added for BiomassUpdate (PR #174)

156. Cu2(+) transport
   H+ [extracellular] + Cu2(+) [extracellular] ⇌ H+ [cytoplasm] + Cu2(+) [cytoplasm]
   Genes: SMF1 [YOL122C]
   Note: added for BiomassUpdate (PR #174)

157. Mn(2+) transport
   H+ [extracellular] + Mn(2+) [extracellular] ⇌ H+ [cytoplasm] + Mn(2+) [cytoplasm]
   Genes: ALR1 [YOL130W]
   Note: added for BiomassUpdate (PR #174)

158. Zn(2+) transport
   H+ [extracellular] + Zn(2+) [extracellular] ⇌ H+ [cytoplasm] + Zn(2+) [cytoplasm]
   Genes: ZRT1 [YGL255W] or ZRT2 [YLR130C]
   Note: added for BiomassUpdate (PR #174)

159. Mg(2+) transport
   H+ [extracellular] + Mg(2+) [extracellular] ⇌ H+ [cytoplasm] + Mg(2+) [cytoplasm]
   Genes: HIP1 [YGR191W] or ALR1 [YOL130W]
   Note: added for BiomassUpdate (PR #174)

160. ethyl hexanoate transport
   ethyl hexanoate [cytoplasm] ⇌ ethyl hexanoate [extracellular]
   Note: added for FA ester pathways (PR #190)

161. ethyl octanoate transport
   ethyl octanoate [cytoplasm] ⇌ ethyl octanoate [extracellular]
   Note: added for FA ester pathways (PR #190)

162. ethyl butanoate transport
   ethyl butanoate [cytoplasm] ⇌ ethyl butanoate [extracellular]
   Note: added for FA ester pathways (PR #190)

163. hexyl acetate transport
   hexyl acetate [cytoplasm] → hexyl acetate [extracellular]
   Note: added for FA ester pathways (PR #190)

164. ethyl decanoate transport
   ethyl decanoate [cytoplasm] → ethyl decanoate [extracellular]
   Note: added for FA ester pathways (PR #190)

165. propanal transport, cytosol
   propanal [cytoplasm] ⇌ propanal [extracellular]
   Note: added for FA ester pathways (PR #190)

166. 1-propyl alcohol transport, cytosol
   propanol [cytoplasm] ⇌ propanol [extracellular]
   Note: added for FA ester pathways (PR #190)

167. methional transport, cytosol
   methional [cytoplasm] ⇌ methional [extracellular]
   Note: added for FA ester pathways (PR #190)

168. methionol transport, cytosol
   methionol [cytoplasm] ⇌ methionol [extracellular]
   Note: added for FA ester pathways (PR #190)

169. (4-hydroxyphenyl)acetaldehyde transport, cytosol
   (4-hydroxyphenyl)acetaldehyde [cytoplasm] ⇌ (4-hydroxyphenyl)acetaldehyde [extracellular]
   Note: added for FA ester pathways (PR #190)

170. tyrosol transport, cytosol
   tyrosol [cytoplasm] ⇌ tyrosol [extracellular]
   Note: added for FA ester pathways (PR #190)

171. tyrosyl acetate transport
   tyrosyl acetate [cytoplasm] → tyrosyl acetate [extracellular]
   Note: added for FA ester pathways (PR #190)

172. methionyl acetate transport
   methionyl acetate [cytoplasm] → methionyl acetate [extracellular]
   Note: added for FA ester pathways (PR #190)

173. propyl acetate transport
   propyl acetate [cytoplasm] → propyl acetate [extracellular]
   Note: added for FA ester pathways (PR #190)

174. ethyl-(2S)-lactate transport
   ethyl (2S)-lactate [cytoplasm] ⇌ ethyl (2S)-lactate [extracellular]
   Note: Volatile esters and polyphosphate curation (PR #337)

175. ethyl-(2R)-lactate transport
   ethyl (2R)-lactate [cytoplasm] ⇌ ethyl (2R)-lactate [extracellular]
   Note: Volatile esters and polyphosphate curation (PR #337)

176. diethyl-succinate transport
   diethyl succinate [cytoplasm] ⇌ diethyl succinate [extracellular]
   Note: Volatile esters and polyphosphate curation (PR #337)

177. monoethyl-succinate transport
   monoethyl succinate [cytoplasm] ⇌ monoethyl succinate [extracellular]
   Note: Volatile esters and polyphosphate curation (PR #337)

178. ethyl-benzoate transport
   ethyl benzoate [cytoplasm] ⇌ ethyl benzoate [extracellular]
   Note: Volatile esters and polyphosphate curation (PR #337)

179. ethyl-pyruvate transport
   ethyl pyruvate [cytoplasm] ⇌ ethyl pyruvate [extracellular]
   Note: Volatile esters and polyphosphate curation (PR #337)

180. benzyl-acetate transport
   benzyl acetate [cytoplasm] ⇌ benzyl acetate [extracellular]
   Note: Volatile esters and polyphosphate curation (PR #337)

181. ethyl-isobutyrate transport
   ethyl isobutyrate [cytoplasm] ⇌ ethyl isobutyrate [extracellular]
   Note: Volatile esters and polyphosphate curation (PR #337)

182. ethyl-2-methylbutyrate transport
   ethyl 2-methylbutyrate [cytoplasm] ⇌ ethyl 2-methylbutyrate [extracellular]
   Note: Volatile esters and polyphosphate curation (PR #337)

183. choline transport
   choline [extracellular] + H+ [extracellular] → choline [cytoplasm] + H+ [cytoplasm]
   Genes: HNM1 [YGL077C]

184. Protein PNS1 (pH nine-sensitive protein 1)
   choline [cytoplasm] ⇌ choline [extracellular]
   Genes: PNS1 [YOR161C]
   Note: added after new annotation (PR #142)

Genes: PMP1, PMP2, PMA1, PMA2, YND1, ATO3, MEP1, MEP2, MEP3, VHT1, HNM1, HXT15, HXT7, HXT6, HXT3, HXT13, HXT10, HXT4, HXT1, HXT5, HXT8, HXT9, HXT16, HXT2, HXT17, HXT11, GAL2, HXT14, MPH2, STL1, MPH3, CIN10, OPT1, GUP1, GUP2, FET4, FET3, CAN1, GAP1, ALP1, AGP1, GNP1, DIP5, BAP2, TAT1, BAP3, TAT2, HIP1, LYP1, MUP1, MUP3, AGP3, TMS1, TNA1, PHO89, PHO87, PHO90, PHO84, PHO91, NHX1, TRK1, NHA1, SUL1, SUL2, AQY2, AQY1, DET1, YOL075C, PNS1, SMF1, BOR1, ALR1, ZRT1, ZRT2